A KEGG organism pathway
Organism: Canis lupus dingo (dingo) (Eukaryotes > Animals > Mammals > Carnivora)
Genes are placed on KEGG's reference pathway by orthology. The organism may not use every step.

## Interactions and regulation (reference wiring, genes placed by orthology)
Key: -> activation, -| inhibition, => induced expression, =| repressed expression, --- binding, -+- dissociation, ..> indirect effect, -/- lost interaction, ... state change.
CD40LG -> CD40
125755517 [IGH] --- FCER1A/FCER1G

## Genes
TNF (112641287): tumor necrosis factor [K03156]
CD40 (112674058): tumor necrosis factor receptor superfamily member 5 isoform X1 [K03160]
CD40LG (112668490): CD40 ligand isoform X1 [K03161]
IL5 (112650471): interleukin-5 [K05428]
IL9 (112650504): interleukin-9 [K05432]
IL13 (112649805): interleukin-13 [K05435]
IL10 (112648300): interleukin-10 [K05443]
112641371: MHC class II antigen [K06752]
112641372: MHC class II antigen [K06752]
112641374: MHC class II antigen [K06752]
112641375: MHC class II antigen [K06752]
112641377: MHC class II antigen [K06752]
112641400: MHC class II antigen [K06752]
112641401: MHC class II antigen [K06752]
112641403: MHC class II antigen [K06752]
125755517: immunoglobulin gamma-1 heavy chain-like [K06856]
FCER1G (112643026): high affinity immunoglobulin epsilon receptor subunit gamma [K07983]
FCER1A (112642956): high affinity immunoglobulin epsilon receptor subunit alpha [K08089]
PRG2 (112663369): bone marrow proteoglycan [K10786]
EPX (112655109): eosinophil peroxidase [K10788; EC 1.11.1.7]

This pathway is Asthma - Canis lupus dingo (dingo).
KEGG pathway clud05310
Class: Human Diseases > Immune disease
